Nostoc-punctiforme (paromita98/RECONSTRUCTION-OF-GENOME-SCALE-METABOLIC-MODEL): PWY1ZNC-1
Organism: Nostoc punctiforme
7 reactions and 3 genes.

reaction | equation | compartment | EC | gene rule | PMID
rxn00379_c0: ATP:sulfate adenylyltransferase | ATP + Sulfate <-> PPi + APS | cytosol | 2.7.7.4 | NC_010628_1_6725392_6726510 | -
rxn00361_c0: ATP:adenylylsulfate 3'-phosphotransferase | ATP + APS -> H+ + ADP + 3-phosphoadenylylsulfate | cytosol | 2.7.1.25 | NC_010628_1_5804435_5803923 | -
rxn05239_c0: adenosine 3',5'-bisphosphate,sulfite:oxidized-thioredoxin oxidoreductase (3'-phosphoadenosine-5'-phosphosulfate -forming) | 3-phosphoadenylylsulfate + trdrd -> H+ + Adenosine 3-5-bisphosphate + Sulfite + trdox | cytosol | 1.8.4.8 | - | -
rxn05902_c0: sulphite reductase | 6 H+ + Sulfite + 6 Reducedferredoxin -> 3 H2O + H2S + 6 Oxidizedferredoxin | cytosol | 1.8.7.1 | NC_010628_1_1882445_1880916 | -
rxn09069_c0: phosphoadenylyl-sulfate reductase (glutaredoxin) | 3-phosphoadenylylsulfate + glutaredoxin (reduced) -> H+ + Adenosine 3-5-bisphosphate + Sulfite + glutaredoxin (oxidized) | cytosol | 1.8.4.8 | - | -
rxn03373_c0: ATP:selenate adenylyltransferase | ATP + Selenate -> PPi + H+ + Adenylylselenate | cytosol | 2.7.7.4 | NC_010628_1_6725392_6726510 | -
rxn03372_c0: ATP:adenylylsulfate 3'-phosphotransferase | ATP + Adenylylselenate -> H+ + ADP + 3'-Phosphoadenylylselenate | cytosol | 2.7.1.25 | NC_010628_1_5804435_5803923 | -